1262992.0 (lanl/friendlyNets): Pantothenate and CoA biosynthesis
Organism: Firmicutes bacterium CAG:83
6 reactions and 3 genes.
The model file names no subsystems; reactions are grouped by the subsystem or pathway that their identifiers have in BiGG, VMH, KEGG or MetaCyc, so a group may be only a fragment of its pathway.

- 2,3-Dihydroxy-isovalerate -> 3-Methyl-2-oxobutanoate + H2O in the cytosol. 2,3-Dihydroxy-3-methylbutanoate hydro-lyase (EC 4.2.1.9), encoded by CCX72900.1.
- PAN + ATP -> 4-phosphopantothenate + ADP + H+ in the cytosol. ATP:pantothenate 4'-phosphotransferase (EC 2.7.1.33), encoded by CCX72954.1.
- N-Pantothenoylcysteine + ATP -> (R)-4'-Phosphopantothenoyl-L-cysteine + ADP + H+ in the cytosol. ATP:pantothenate 4'-phosphotransferase (EC 2.7.1.33), encoded by CCX72954.1.
- Pantetheine + ATP -> ADP + H+ + Phosphopantetheine in the cytosol. ATP:pantothenate 4'-phosphotransferase (EC 2.7.1.33, 2.7.1.34), encoded by CCX72954.1.
- Phosphopantetheine + ATP -> Dephospho-CoA + PPi in the cytosol. ATP:pantetheine-4'-phosphate adenylyltransferase (EC 2.7.7.3), encoded by CCX74306.1.
- CoA + apo-ACP -> Adenosine 3-5-bisphosphate + ACP in the cytosol. CoA:apo-[acyl-carrier-protein] pantetheinephosphotransferase (EC 2.7.8.-, 2.7.8.7), no gene assigned.